A KEGG organism pathway
Organism: Thermaerobacter sp. PB12/4term (Prokaryotes > Bacteria > Clostridia > Thermaerobacter)
Projected from a reference pathway through KEGG orthologs, so not all of it need apply to this organism.

[Genes]
- recJ (DYI95_006185): single-stranded-DNA-specific exonuclease RecJ [K07462; EC 3.1.-.-]
- ssb (DYI95_011820): single-stranded DNA-binding protein [K03111]
- recF (DYI95_000015): DNA replication and repair protein RecF [K03629]
- recO (DYI95_010785): DNA repair protein RecO [K03584]
- recR (DYI95_000130): recombination protein RecR [K06187]
- recA (DYI95_005290): recombinase RecA [K03553]
- polA (DYI95_001855): DNA polymerase I [K02335; EC 2.7.7.7]
- ruvA (DYI95_004225): Holliday junction branch migration protein RuvA [K03550]
- ruvB (DYI95_004230): Holliday junction branch migration DNA helicase RuvB [K03551; EC 5.6.2.4]
- ruvC (DYI95_004220): crossover junction endodeoxyribonuclease RuvC [K01159; EC 3.1.21.10]
- recG (DYI95_004635): ATP-dependent DNA helicase RecG [K03655; EC 5.6.2.4]
- DYI95_001605: DNA polymerase III subunit alpha [K02337; EC 2.7.7.7]
- dnaN (DYI95_000010): DNA polymerase III subunit beta [K02338; EC 2.7.7.7]
- dnaX (DYI95_000120): DNA polymerase III subunit gamma/tau [K02343; EC 2.7.7.7]
- holA (DYI95_010930): DNA polymerase III subunit delta [K02340; EC 2.7.7.7]
- DYI95_000190: hypothetical protein [K02341; EC 2.7.7.7]

The pathway described above: Homologous recombination - Thermaerobacter sp. PB12/4term
KEGG pathway thep03440
Class: Genetic Information Processing > Replication and repair
